Inorganic Ion Transport and Metabolism in an organism or community that the file does not name
Subsystem of bin1.mdl (vicru93/Community-scale-metabolic-modelling-in-AD), a genome-scale metabolic model of an organism or community that the file does not name. It holds 8 reactions and 18 genes.
The model file names no subsystems; reactions are grouped by the subsystem or pathway that their identifiers have in BiGG, VMH, KEGG or MetaCyc, so a group may be only a fragment of its pathway.

- H2O [cytosol] + ATP [cytosol] + Cd2+ [cytosol] → ADP [cytosol] + Phosphate [cytosol] + H+ [cytosol] + Cd2+ [extracellular space]. Cadmium-translocating P-type ATPase (EC 3.6.3.3, 3.6.3.46), encoded by Desemzia_incerta.CDS.1515 and Desemzia_incerta.CDS.1491 and Desemzia_incerta.CDS.1880 and Desemzia_incerta.CDS.2237 and Desemzia_incerta.CDS.1986 and Desemzia_incerta.CDS.1558.
- H+ [extracellular space] + K+ [extracellular space] ⇌ H+ [cytosol] + K+ [cytosol]. potassium irreversible transport via proton symporter (EC 2.A.37.-.-), encoded by (Desemzia_incerta.CDS.1339 and Desemzia_incerta.CDS.1339_mRNA) or (Desemzia_incerta.CDS.1340_mRNA and Desemzia_incerta.CDS.1340).
- H2O [cytosol] + ATP [cytosol] + Zn2+ [extracellular space] → ADP [cytosol] + Phosphate [cytosol] + Zn2+ [cytosol] + H+ [cytosol]. zinc transport via ABC system (EC 3.A.1.15.-, 7.2.2.s), encoded by Desemzia_incerta.CDS.2223 and Desemzia_incerta.CDS.2222_mRNA and Desemzia_incerta.CDS.2223_mRNA and Desemzia_incerta.CDS.2222.
- H2O [cytosol] + ATP [cytosol] + Ferrichrome [extracellular space] → ADP [cytosol] + Phosphate [cytosol] + H+ [cytosol] + Ferrichrome [cytosol]. ferrichrome transport via ABC system, encoded by Desemzia_incerta.CDS.1853_mRNA and Desemzia_incerta.CDS.1853.
- H+ [cytosol] + 2 Cl- [extracellular space] ⇌ H+ [extracellular space] + 2 Cl- [cytosol]. Chloride/proton antiport, encoded by Desemzia_incerta.CDS.2241 and Desemzia_incerta.CDS.2241_mRNA.
- H2O [cytosol] + ATP [cytosol] + Hg2+ [cytosol] → ADP [cytosol] + Phosphate [cytosol] + H+ [cytosol] + Hg2+ [extracellular space]. Mercury (Hg+2) ABC transporter (periplasm), encoded by Desemzia_incerta.CDS.1515 and Desemzia_incerta.CDS.1491 and Desemzia_incerta.CDS.1880 and Desemzia_incerta.CDS.2237 and Desemzia_incerta.CDS.1986 and Desemzia_incerta.CDS.1558.
- O2 [extracellular space] → O2 [cytosol]. O2 transport via diffusion, no gene assigned.
- Enterobactin + fe3 ⇌ Fe-enterochlin in the extracellular space. enterobactin Fe(III) binding (spontaneous), no gene assigned.

Genes: Desemzia_incerta.CDS.1515, Desemzia_incerta.CDS.1491, Desemzia_incerta.CDS.1880, Desemzia_incerta.CDS.2237, Desemzia_incerta.CDS.1986, Desemzia_incerta.CDS.1558, Desemzia_incerta.CDS.1339, Desemzia_incerta.CDS.1339_mRNA, Desemzia_incerta.CDS.1340_mRNA, Desemzia_incerta.CDS.1340, Desemzia_incerta.CDS.2223, Desemzia_incerta.CDS.2222_mRNA, Desemzia_incerta.CDS.2223_mRNA, Desemzia_incerta.CDS.2222, Desemzia_incerta.CDS.1853_mRNA, Desemzia_incerta.CDS.1853, Desemzia_incerta.CDS.2241, Desemzia_incerta.CDS.2241_mRNA